Phosphonate and phosphinate metabolism in Erysipelothrix rhusiopathiae (strain Fujisawa)
Subsystem of Path2Models BMID000000140695, a genome-scale metabolic model of Erysipelothrix rhusiopathiae (strain Fujisawa). It holds 1 reaction and 1 gene.
The model assigns no subsystems; reactions are grouped by the KEGG pathway of their KEGG reaction, so a group may be only a fragment of its pathway. Arrows are two-way because the pipeline did not curate directions.

1. Phosphonoacetate phosphonohydrolase, EC 3.11.1.2
   H2O + hydrogen phosphonatoacetate(2-) <-> H(+) + acetate + phosphate  (intracellular)
   Genes: ERH_RS06245